One subsystem of Path2Models BMID000000142529, a genome-scale metabolic model of Clostridium acetobutylicum (strain EA 2018): 1 reaction and 4 genes.
The model assigns no subsystems; reactions are grouped by the KEGG pathway of their KEGG reaction, so a group may be only a fragment of its pathway. Arrows are two-way because the pipeline did not curate directions.

1. R08034, EC 1.12.7.2, 1.12.99.6, 1.2.7.1, 1.2.7.4, 1.2.99.2, 2.1.1.245
   2,4-Diamino-6-nitrotoluene <-> 2,4-Diamino-6-hydroxylaminotoluene  (intracellular)
   Genes: CEA_G0117 or CEA_G2512 or CEA_P0140 or CEA_P0141

Subsystem: Nitrotoluene degradation